One subsystem of SRR9206046.asm1 (Gibbons-Lab/2021_microbiome_course_data), a genome-scale metabolic model of an organism or community that the file does not name: 23 reactions and 7 genes.
The model file names no subsystems; reactions are grouped by the subsystem or pathway that their identifiers have in BiGG, VMH, KEGG or MetaCyc, so a group may be only a fragment of its pathway.

1. 1,4-alpha-D-glucan transport via diffusion (extracellular to periplasm) irreversible, EC 2.4.1.161
   1,4-alpha-D-glucan [extracellular space] => 1,4-alpha-D-glucan [periplasm]
   MetaNetX MNXR94694

2. Ampicilin transport  extracellular
   Ampicillin [extracellular space] <=> Ampicillin [periplasm]

3. L Carnosine transport via diffusion  extracellular to periplasm
   L-Carnosine [extracellular space] <=> L-Carnosine [periplasm]

4. Chloramphenicol transport via TolC system
   Chloramphenicol [periplasm] + H+ [periplasm] => Chloramphenicol [extracellular space] + H+ [cytosol]
   Genes: k141_64_493 or (k141_37_47 and k141_64_71) or (k141_37_45 and k141_48_119 and k141_64_71)
   MetaNetX MNXR96809

5. Deoxyadenosine transport via diffusion (extracellular to periplasm)
   Deoxyadenosine [extracellular space] <=> Deoxyadenosine [periplasm]
   MetaNetX MNXR97081

6. Deoxycytidine transport via diffusion (extracellular to periplasm)
   Deoxycytidine [extracellular space] <=> Deoxycytidine [periplasm]
   MetaNetX MNXR97208

7. Doxorubicin transport via TolC system
   Doxorubicin [periplasm] + H+ [periplasm] => Doxorubicin [extracellular space] + H+ [cytosol]
   Genes: k141_37_47 and k141_64_71
   MetaNetX MNXR97761

8. Deoxyuridine transport via diffusion (extracellular to periplasm)
   Deoxyuridine [extracellular space] <=> Deoxyuridine [periplasm]
   MetaNetX MNXR97819

9. Ferric-dicitrate transport via ton system (extracellular)
   Fe(III)dicitrate [extracellular space] + H+ [periplasm] => Fe(III)dicitrate [periplasm] + H+ [cytosol]
   Genes: k141_32_8
   MetaNetX MNXR99509

10. Fe-enterobactin transport via ton system (extracellular)
   Fe-enterobactin [extracellular space] + H+ [periplasm] => Fe-enterobactin [periplasm] + H+ [cytosol]
   Genes: k141_32_8
   MetaNetX MNXR99549

11. Fusidic acid transport via TolC system
   Fusidic acid [periplasm] + H+ [periplasm] => Fusidic acid [extracellular space] + H+ [cytosol]
   Genes: k141_37_47 and k141_64_71
   MetaNetX MNXR99718

12. Inosine transport via diffusion (extracellular to periplasm)
   Inosine [extracellular space] <=> Inosine [periplasm]
   MetaNetX MNXR100849

13. M xylene  outer membrane porin transport
   M-Xylene [extracellular space] <=> M-Xylene [periplasm]
   MetaNetX MNXR101794

14. Heme ton dependend transport system  extracellular to periplasm
   H+ [periplasm] + Protoheme [extracellular space] => H+ [cytosol] + Protoheme [periplasm]
   Genes: k141_64_399

15. Pentanoate transport via diffusion (extracellular to periplasm)
   Pentanoate [extracellular space] <=> Pentanoate [periplasm]
   MetaNetX MNXR103320

16. P xylene  outer membrane porin transport
   P-methyltoluene [extracellular space] <=> P-methyltoluene [periplasm]
   MetaNetX MNXR103388

17. R 3 Hydroxy acid transport diffusion C50  extracellular to periplasm
   3 Hydroxypentanoic acid [periplasm] <=> 3 Hydroxypentanoic acid [extracellular space]

18. Salmochelin S4 Fe III transport via ton system extracellular
   H+ [periplasm] + Salmochelin-S4-Fe-III [extracellular space] => H+ [cytosol] + Salmochelin-S4-Fe-III [periplasm]
   Genes: k141_64_399
   MetaNetX MNXR104258

19. Trinitrotoluene transport via diffusion  extracellular to periplasm  irreversible
   2 4 6 Trinitrotoluene [extracellular space] => 2 4 6 Trinitrotoluene [periplasm]

20. Toluene  outer membrane porin transport
   Toluene [extracellular space] <=> Toluene [periplasm]
   MetaNetX MNXR104917

21. Tetracycline transport via TolC system
   H+ [periplasm] + Tetracycline [periplasm] => H+ [cytosol] + Tetracycline [extracellular space]
   Genes: k141_64_493 or (k141_37_47 and k141_64_71) or (k141_37_45 and k141_48_119 and k141_64_71)
   MetaNetX MNXR104977

22. Novobiocin transport via diffusion (extracellular to periplasm)
   Novobiocin [extracellular space] <=> Novobiocin [periplasm]
   Genes: none (spontaneous)
   Rhea 35175, 35176; MetaNetX MNXR102008

23. Novobiocin transport via TolC system
   H+ [periplasm] + Novobiocin [periplasm] => H+ [cytosol] + Novobiocin [extracellular space]
   Genes: k141_37_47 and k141_64_71
   MetaNetX MNXR102009

Subsystem: Transport, Outer Membrane